One subsystem of Model Exported from COBRA Toolbox (emilpaulitz/PCM), a genome-scale metabolic model of an organism or community that the file does not name: 24 reactions and 49 genes.

1. PHOSGLYPHOS-RXN:Phosphoglycerate kinase, EC 2.7.2.3
   0.1 aATP + 0.9 ATP + 0.1 H+ + 3-Phosphoglycerate <-> 0.8 ADP + 0.2 aADP + 1,3-Bisphospho-D-glycerate  (light_Plastid)
   Genes: COBRAProtein940 or COBRAProtein939 or COBRAProtein938

2. GAPOXNPHOSPHN-RXN:Glyceraldehyde 3-phosphate dehydrogenase (phosphorylating), EC 1.2.1.12
   NAD + Pi + Glyceraldehyde3-phosphate <-> H+ + NADH + 1,3-Bisphospho-D-glycerate  (light_Plastid)
   Genes: COBRAProtein306 or COBRAProtein308 or COBRAProtein301 or COBRAProtein310 or COBRAProtein300 or COBRAProtein307 or COBRAProtein305 or COBRAProtein311 or COBRAProtein303 or COBRAProtein309 or COBRAProtein302 or COBRAProtein312 or COBRAProtein304

3. PHOSGLYPHOS-RXN:Phosphoglycerate kinase, EC 2.7.2.3
   0.1 aATP + 0.9 ATP + 0.1 H+ + 3-Phosphoglycerate <-> 0.8 ADP + 0.2 aADP + 1,3-Bisphospho-D-glycerate  (dark_Plastid)
   Genes: COBRAProtein940 or COBRAProtein939 or COBRAProtein938

4. GAPOXNPHOSPHN-RXN:Glyceraldehyde 3-phosphate dehydrogenase (phosphorylating), EC 1.2.1.12
   NAD + Pi + Glyceraldehyde3-phosphate <-> H+ + NADH + 1,3-Bisphospho-D-glycerate  (dark_Plastid)
   Genes: COBRAProtein306 or COBRAProtein308 or COBRAProtein301 or COBRAProtein310 or COBRAProtein300 or COBRAProtein307 or COBRAProtein305 or COBRAProtein311 or COBRAProtein303 or COBRAProtein309 or COBRAProtein302 or COBRAProtein312 or COBRAProtein304

5. PHOSGLYPHOS-RXN:Phosphoglycerate kinase, EC 2.7.2.3
   0.15 H+ + 3-Phosphoglycerate + 0.65 ATP + 0.35 aATP <-> 0.5 aADP + 0.5 ADP + 1,3-Bisphospho-D-glycerate  (dark_Cytoplasm)
   Genes: COBRAProtein940 or COBRAProtein939 or COBRAProtein938

6. GAPOXNPHOSPHN-RXN:Glyceraldehyde 3-phosphate dehydrogenase (phosphorylating), EC 1.2.1.12
   Glyceraldehyde3-phosphate + 0.7 Pi + NAD + 0.3 aPi <-> 1.3 H+ + NADH + 1,3-Bisphospho-D-glycerate  (dark_Cytoplasm)
   Genes: COBRAProtein306 or COBRAProtein308 or COBRAProtein301 or COBRAProtein310 or COBRAProtein300 or COBRAProtein307 or COBRAProtein305 or COBRAProtein311 or COBRAProtein303 or COBRAProtein309 or COBRAProtein302 or COBRAProtein312 or COBRAProtein304

7. PHOSGLYPHOS-RXN:Phosphoglycerate kinase, EC 2.7.2.3
   0.15 H+ + 3-Phosphoglycerate + 0.65 ATP + 0.35 aATP <-> 0.5 aADP + 0.5 ADP + 1,3-Bisphospho-D-glycerate  (light_Cytoplasm)
   Genes: COBRAProtein940 or COBRAProtein939 or COBRAProtein938

8. GAPOXNPHOSPHN-RXN:Glyceraldehyde 3-phosphate dehydrogenase (phosphorylating), EC 1.2.1.12
   Glyceraldehyde3-phosphate + 0.7 Pi + NAD + 0.3 aPi <-> 1.3 H+ + NADH + 1,3-Bisphospho-D-glycerate  (light_Cytoplasm)
   Genes: COBRAProtein306 or COBRAProtein308 or COBRAProtein301 or COBRAProtein310 or COBRAProtein300 or COBRAProtein307 or COBRAProtein305 or COBRAProtein311 or COBRAProtein303 or COBRAProtein309 or COBRAProtein302 or COBRAProtein312 or COBRAProtein304

9. 6PFRUCTPHOS-RXN:NIL, EC 2.7.1.11
   0.65 ATP + FRUCTOSE-6P + 0.35 aATP -> 0.85 H+ + 0.5 aADP + 0.5 ADP + FRUCTOSE-16-DIPHOSPHATE  (light_Cytoplasm)
   Genes: COBRAProtein364 or COBRAProtein367 or COBRAProtein366 or COBRAProtein361 or COBRAProtein369 or COBRAProtein362 or COBRAProtein365 or COBRAProtein363 or COBRAProtein368

10. F16BDEPHOS-RXN:Fructose-bisphosphatase, EC 3.1.3.11
   0.3 H+ + H2O + FRUCTOSE-16-DIPHOSPHATE -> FRUCTOSE-6P + 0.7 Pi + 0.3 aPi  (light_Cytoplasm)
   Genes: COBRAProtein583 or COBRAProtein581 or COBRAProtein585 or COBRAProtein584 or COBRAProtein586 or COBRAProtein587 or COBRAProtein582

11. F16ALDOLASE-RXN:Fructose-bisphosphate aldolase, EC 4.1.2.13
   FRUCTOSE-16-DIPHOSPHATE <-> DIHYDROXY-ACETONE-PHOSPHATE + Glyceraldehyde3-phosphate  (light_Cytoplasm)
   Genes: COBRAProtein642 or COBRAProtein640 or COBRAProtein643 or COBRAProtein637 or COBRAProtein636 or COBRAProtein639 or COBRAProtein648 or COBRAProtein647 or COBRAProtein644 or COBRAProtein641 or COBRAProtein645 or COBRAProtein646 or COBRAProtein638

12. TRIOSEPISOMERIZATION-RXN:Triosephosphate isomerase, EC 5.3.1.1
   Glyceraldehyde3-phosphate <-> DIHYDROXY-ACETONE-PHOSPHATE  (light_Cytoplasm)
   Genes: COBRAProtein660 or COBRAProtein659 or COBRAProtein658 or COBRAProtein661

13. 6PFRUCTPHOS-RXN:NIL, EC 2.7.1.11
   0.65 ATP + FRUCTOSE-6P + 0.35 aATP -> 0.85 H+ + 0.5 aADP + 0.5 ADP + FRUCTOSE-16-DIPHOSPHATE  (dark_Cytoplasm)
   Genes: COBRAProtein364 or COBRAProtein367 or COBRAProtein366 or COBRAProtein361 or COBRAProtein369 or COBRAProtein362 or COBRAProtein365 or COBRAProtein363 or COBRAProtein368

14. F16BDEPHOS-RXN:Fructose-bisphosphatase, EC 3.1.3.11
   0.3 H+ + H2O + FRUCTOSE-16-DIPHOSPHATE -> FRUCTOSE-6P + 0.7 Pi + 0.3 aPi  (dark_Cytoplasm)
   Genes: COBRAProtein583 or COBRAProtein581 or COBRAProtein585 or COBRAProtein584 or COBRAProtein586 or COBRAProtein587 or COBRAProtein582

15. F16ALDOLASE-RXN:Fructose-bisphosphate aldolase, EC 4.1.2.13
   FRUCTOSE-16-DIPHOSPHATE <-> DIHYDROXY-ACETONE-PHOSPHATE + Glyceraldehyde3-phosphate  (dark_Cytoplasm)
   Genes: COBRAProtein642 or COBRAProtein640 or COBRAProtein643 or COBRAProtein637 or COBRAProtein636 or COBRAProtein639 or COBRAProtein648 or COBRAProtein647 or COBRAProtein644 or COBRAProtein641 or COBRAProtein645 or COBRAProtein646 or COBRAProtein638

16. TRIOSEPISOMERIZATION-RXN:Triosephosphate isomerase, EC 5.3.1.1
   Glyceraldehyde3-phosphate <-> DIHYDROXY-ACETONE-PHOSPHATE  (dark_Cytoplasm)
   Genes: COBRAProtein660 or COBRAProtein659 or COBRAProtein658 or COBRAProtein661

17. 6PFRUCTPHOS-RXN:NIL, EC 2.7.1.11
   0.1 aATP + FRUCTOSE-6P + 0.9 ATP -> 0.8 ADP + FRUCTOSE-16-DIPHOSPHATE + 0.9 H+ + 0.2 aADP  (dark_Plastid)
   Genes: COBRAProtein364 or COBRAProtein367 or COBRAProtein366 or COBRAProtein361 or COBRAProtein369 or COBRAProtein362 or COBRAProtein365 or COBRAProtein363 or COBRAProtein368

18. F16ALDOLASE-RXN:Fructose-bisphosphate aldolase, EC 4.1.2.13
   FRUCTOSE-16-DIPHOSPHATE <-> DIHYDROXY-ACETONE-PHOSPHATE + Glyceraldehyde3-phosphate  (dark_Plastid)
   Genes: COBRAProtein642 or COBRAProtein640 or COBRAProtein643 or COBRAProtein637 or COBRAProtein636 or COBRAProtein639 or COBRAProtein648 or COBRAProtein647 or COBRAProtein644 or COBRAProtein641 or COBRAProtein645 or COBRAProtein646 or COBRAProtein638

19. TRIOSEPISOMERIZATION-RXN:Triosephosphate isomerase, EC 5.3.1.1
   Glyceraldehyde3-phosphate <-> DIHYDROXY-ACETONE-PHOSPHATE  (dark_Plastid)
   Genes: COBRAProtein660 or COBRAProtein659 or COBRAProtein658 or COBRAProtein661

20. F16BDEPHOS-RXN:Fructose-bisphosphatase, EC 3.1.3.11
   FRUCTOSE-16-DIPHOSPHATE + H2O -> FRUCTOSE-6P + Pi  (dark_Plastid)
   Genes: COBRAProtein583 or COBRAProtein581 or COBRAProtein585 or COBRAProtein584 or COBRAProtein586 or COBRAProtein587 or COBRAProtein582

21. 6PFRUCTPHOS-RXN:NIL, EC 2.7.1.11
   0.1 aATP + FRUCTOSE-6P + 0.9 ATP -> 0.8 ADP + FRUCTOSE-16-DIPHOSPHATE + 0.9 H+ + 0.2 aADP  (light_Plastid)
   Genes: COBRAProtein364 or COBRAProtein367 or COBRAProtein366 or COBRAProtein361 or COBRAProtein369 or COBRAProtein362 or COBRAProtein365 or COBRAProtein363 or COBRAProtein368

22. F16ALDOLASE-RXN:Fructose-bisphosphate aldolase, EC 4.1.2.13
   FRUCTOSE-16-DIPHOSPHATE <-> DIHYDROXY-ACETONE-PHOSPHATE + Glyceraldehyde3-phosphate  (light_Plastid)
   Genes: COBRAProtein642 or COBRAProtein640 or COBRAProtein643 or COBRAProtein637 or COBRAProtein636 or COBRAProtein639 or COBRAProtein648 or COBRAProtein647 or COBRAProtein644 or COBRAProtein641 or COBRAProtein645 or COBRAProtein646 or COBRAProtein638

23. TRIOSEPISOMERIZATION-RXN:Triosephosphate isomerase, EC 5.3.1.1
   Glyceraldehyde3-phosphate <-> DIHYDROXY-ACETONE-PHOSPHATE  (light_Plastid)
   Genes: COBRAProtein660 or COBRAProtein659 or COBRAProtein658 or COBRAProtein661

24. F16BDEPHOS-RXN:Fructose-bisphosphatase, EC 3.1.3.11
   FRUCTOSE-16-DIPHOSPHATE + H2O -> FRUCTOSE-6P + Pi  (light_Plastid)
   Genes: COBRAProtein583 or COBRAProtein581 or COBRAProtein585 or COBRAProtein584 or COBRAProtein586 or COBRAProtein587 or COBRAProtein582

Genes: COBRAProtein306, COBRAProtein308, COBRAProtein301, COBRAProtein310, COBRAProtein300, COBRAProtein307, COBRAProtein305, COBRAProtein311, COBRAProtein303, COBRAProtein309, COBRAProtein302, COBRAProtein312, COBRAProtein304, COBRAProtein364, COBRAProtein367, COBRAProtein366, COBRAProtein361, COBRAProtein369, COBRAProtein362, COBRAProtein365, COBRAProtein363, COBRAProtein368, COBRAProtein583, COBRAProtein581, COBRAProtein585, COBRAProtein584, COBRAProtein586, COBRAProtein587, COBRAProtein582, COBRAProtein642, COBRAProtein640, COBRAProtein643, COBRAProtein637, COBRAProtein636, COBRAProtein639, COBRAProtein648, COBRAProtein647, COBRAProtein644, COBRAProtein641, COBRAProtein645, COBRAProtein646, COBRAProtein638, COBRAProtein660, COBRAProtein659, COBRAProtein658, COBRAProtein661, COBRAProtein940, COBRAProtein939, COBRAProtein938

Subsystem: glycolysis I